One subsystem of Automatically generated from KEGG database (eljungqvist/eciGEL), a genome-scale metabolic model of an organism or community that the file does not name: 29 reactions and 12 genes.

1. ATP:N-acyl-D-mannosamine 6-phosphotransferase, EC 2.7.1.60
   ATP + N-Acetyl-D-mannosamine => ADP + H+ + N-Acetyl-D-mannosamine 6-phosphate  (cytosol)
   Genes: IB49_04020
   Note: Included by getKEGGModelForOrganism (using HMMs)

2. rxn07474, EC 2.6.1.87
   2-Oxoglutarate + UDP-L-Ara4N => L-Glutamate + UDP-L-Ara4O  (cytosol)
   Genes: IB49_08005
   Note: Included by getKEGGModelForOrganism (using HMMs)

3. UDP-2-acetamido-3-amino-2,3-dideoxy-alpha-D-glucuronate:2-oxoglutarate aminotransferase, EC 2.6.1.98
   2-Oxoglutarate + UDP-2-acetamido-3-amino-2,3-dideoxy-alpha-D-glucuronate => L-Glutamate + UDP-2-acetamido-2-deoxy-alpha-D-ribo-hex-3-uluronate  (cytosol)
   Genes: IB49_08005
   Note: Included by getKEGGModelForOrganism (using HMMs)

4. UDP-N-acetyl-2-amino-2-deoxy-alpha-D-glucuronate:NAD+ 3-oxidoreductase (reversible), EC 1.1.1.335
   NADH + H+ + UDP-2-acetamido-2-deoxy-alpha-D-ribo-hex-3-uluronate => NAD+ + UDP-N-acetyl-2-amino-2-deoxy-D-glucuronate  (cytosol)
   Genes: IB49_07995
   Note: Included by getKEGGModelForOrganism (using HMMs)

5. UDP-N-acetyl-2-amino-2-deoxy-alpha-D-glucuronate:NAD+ 3-oxidoreductase, EC 1.1.1.335
   NAD+ + UDP-N-acetyl-2-amino-2-deoxy-D-glucuronate => NADH + H+ + UDP-2-acetamido-2-deoxy-alpha-D-ribo-hex-3-uluronate  (cytosol)
   Genes: IB49_07995
   Note: Included by getKEGGModelForOrganism (using HMMs)

6. GDP-4-amino-4,6-dideoxy-alpha-D-mannose:2-oxoglutarate aminotransferase, EC 2.6.1.102
   2-Oxoglutarate + GDP-4-amino-4,6-dideoxy-alpha-D-mannose => L-Glutamate + GDP-4-dehydro-6-deoxy-D-mannose  (cytosol)
   Genes: IB49_08005
   Note: Included by getKEGGModelForOrganism (using HMMs)

7. UTP:N-acetyl-alpha-D-glucosamine-1-phosphate uridylyltransferase, EC 2.7.7.23
   UTP + H+ + N-Acetyl-alpha-D-glucosamine 1-phosphate => Diphosphate + UDP-N-acetyl-alpha-D-glucosamine  (cytosol)
   Genes: IB49_10420
   Note: Included by getKEGGModelForOrganism (using HMMs)

8. UTP:N-acetyl-alpha-D-glucosamine-1-phosphate uridylyltransferase (reversible), EC 2.7.7.23
   Diphosphate + UDP-N-acetyl-alpha-D-glucosamine => UTP + H+ + N-Acetyl-alpha-D-glucosamine 1-phosphate  (cytosol)
   Genes: IB49_10420
   Note: Included by getKEGGModelForOrganism (using HMMs)

9. UDP-N-acetyl-D-glucosamine 4-epimerase, EC 5.1.3.2, 5.1.3.7
   UDP-N-acetyl-alpha-D-glucosamine => UDP-N-acetyl-D-galactosamine  (cytosol)
   Genes: IB49_09140
   Note: Included by getKEGGModelForOrganism (using HMMs)

10. UDP-N-acetyl-D-glucosamine 4-epimerase (reversible), EC 5.1.3.2, 5.1.3.7
   UDP-N-acetyl-D-galactosamine => UDP-N-acetyl-alpha-D-glucosamine  (cytosol)
   Genes: IB49_09140
   Note: Included by getKEGGModelForOrganism (using HMMs)

11. UDP-N-acetyl-D-glucosamine 2-epimerase, EC 5.1.3.14
   UDP-N-acetyl-alpha-D-glucosamine => UDP-N-acetyl-D-mannosamine  (cytosol)
   Genes: IB49_07975
   Note: Included by getKEGGModelForOrganism (using HMMs)

12. UDP-N-acetyl-D-glucosamine 2-epimerase (reversible), EC 5.1.3.14
   UDP-N-acetyl-D-mannosamine => UDP-N-acetyl-alpha-D-glucosamine  (cytosol)
   Genes: IB49_07975
   Note: Included by getKEGGModelForOrganism (using HMMs)

13. UDP-N-acetyl-D-glucosamine:NAD+ 6-oxidoreductase, EC 1.1.1.136
   H2O + 2 NAD+ + UDP-N-acetyl-alpha-D-glucosamine => 2 NADH + 3 H+ + UDP-N-acetyl-2-amino-2-deoxy-D-glucuronate  (cytosol)
   Genes: IB49_07990
   Note: Included by getKEGGModelForOrganism (using HMMs)

14. UDP-N-acetyl-alpha-D-mannosamine:NAD+ 6-oxidoreductase, EC 1.1.1.336
   H2O + 2 NAD+ + UDP-N-acetyl-D-mannosamine => 2 NADH + 2 H+ + UDP-N-acetyl-D-mannosaminouronate  (cytosol)
   Genes: IB49_07990
   Note: Included by getKEGGModelForOrganism (using HMMs)

15. rxn04703, EC 1.1.1.-
   H2O + 2 NAD+ + UDP-N-acetyl-D-galactosamine => 2 NADH + 2 H+ + UDP-N-acetyl-D-galactosaminuronic acid  (cytosol)
   Genes: IB49_07990
   Note: Included by getKEGGModelForOrganism (using HMMs)

16. D-glucosamine-6-phosphate aminohydrolase (ketol isomerizing);, EC 3.5.99.6
   H2O + D-Glucosamine 6-phosphate => Ammonia + D-Fructose 6-phosphate  (cytosol)
   Genes: IB49_03165
   Note: Included by getKEGGModelForOrganism (using HMMs)

17. D-glucosamine-6-phosphate aminohydrolase (ketol isomerizing); (reversible), EC 3.5.99.6
   Ammonia + D-Fructose 6-phosphate => H2O + D-Glucosamine 6-phosphate  (cytosol)
   Genes: IB49_03165
   Note: Included by getKEGGModelForOrganism (using HMMs)

18. D-Glucosamine 1-phosphate 1,6-phosphomutase; (reversible), EC 5.4.2.10
   H+ + D-Glucosamine 6-phosphate => alpha-D-Glucosamine 1-phosphate  (cytosol)
   Genes: IB49_11115
   Note: Included by getKEGGModelForOrganism (using HMMs)

19. D-Glucosamine 1-phosphate 1,6-phosphomutase;, EC 5.4.2.10
   alpha-D-Glucosamine 1-phosphate => H+ + D-Glucosamine 6-phosphate  (cytosol)
   Genes: IB49_11115
   Note: Included by getKEGGModelForOrganism (using HMMs)

20. Acetyl-CoA:D-glucosamine-1-phosphate N-acetyltransferase, EC 2.3.1.157
   Acetyl-CoA + alpha-D-Glucosamine 1-phosphate => CoA + H+ + N-Acetyl-alpha-D-glucosamine 1-phosphate  (cytosol)
   Genes: IB49_10420
   Note: Included by getKEGGModelForOrganism (using HMMs)

21. UDP-glucuronate 4-epimerase, EC 5.1.3.6
   UDP-glucuronate => UDP-D-galacturonate  (cytosol)
   Genes: IB49_09140
   Note: Included by getKEGGModelForOrganism (using HMMs)

22. UDP-glucuronate 4-epimerase (reversible), EC 5.1.3.6
   UDP-D-galacturonate => UDP-glucuronate  (cytosol)
   Genes: IB49_09140
   Note: Included by getKEGGModelForOrganism (using HMMs)

23. UDP-L-arabinose 4-epimerase, EC 5.1.3.5
   UDP-L-arabinose => UDP-D-xylose  (cytosol)
   Genes: IB49_09080
   Note: Included by getKEGGModelForOrganism (using HMMs)

24. UDP-L-arabinose 4-epimerase (reversible), EC 5.1.3.5
   UDP-D-xylose => UDP-L-arabinose  (cytosol)
   Genes: IB49_09080
   Note: Included by getKEGGModelForOrganism (using HMMs)

25. N-Acetyl-D-glucosamine-6-phosphate amidohydrolase, EC 3.5.1.25
   H2O + N-Acetyl-D-glucosamine 6-phosphate => Acetate + H+ + D-Glucosamine 6-phosphate  (cytosol)
   Genes: IB49_03170
   Note: Included by getKEGGModelForOrganism (using HMMs)

26. (R)-lactate hydro-lyase (adding N-acetyl-D-glucosamine 6-phosphate; N-acetylmuramate 6-phosphate-forming), EC 4.2.1.126
   (R)-Lactate + N-Acetyl-D-glucosamine 6-phosphate => H2O + N-Acetylmuramic acid 6-phosphate  (cytosol)
   Genes: IB49_01795
   Note: Included by getKEGGModelForOrganism (using HMMs)

27. (R)-lactate hydro-lyase (adding N-acetyl-D-glucosamine 6-phosphate; N-acetylmuramate 6-phosphate-forming) (reversible), EC 4.2.1.126
   H2O + N-Acetylmuramic acid 6-phosphate => (R)-Lactate + N-Acetyl-D-glucosamine 6-phosphate  (cytosol)
   Genes: IB49_01795
   Note: Included by getKEGGModelForOrganism (using HMMs)

28. 2,3-diacetamido-2,3-dideoxy-alpha-D-glucuronate 2-epimerase, EC 5.1.3.23
   UDP-2,3-diacetamido-2,3-dideoxy-alpha-D-glucuronate => UDP-2,3-diacetamido-2,3-dideoxy-alpha-D-mannuronate  (cytosol)
   Genes: IB49_07975
   Note: Included by getKEGGModelForOrganism (using HMMs)

29. 2,3-diacetamido-2,3-dideoxy-alpha-D-glucuronate 2-epimerase (reversible), EC 5.1.3.23
   UDP-2,3-diacetamido-2,3-dideoxy-alpha-D-mannuronate => UDP-2,3-diacetamido-2,3-dideoxy-alpha-D-glucuronate  (cytosol)
   Genes: IB49_07975
   Note: Included by getKEGGModelForOrganism (using HMMs)

Genes: IB49_10420, IB49_09140, IB49_07975, IB49_07990, IB49_03165, IB49_09080, IB49_03170, IB49_11115, IB49_04020, IB49_08005, IB49_01795, IB49_07995

Subsystem: Amino sugar and nucleotide sugar metabolism